Nucleotide sugar metabolism in Salmonella enterica subsp enterica serovar Enteritidis str 648899 3 17
Subsystem of AGORA2 Salmonella enterica subsp enterica serovar Enteritidis str 648899 3 17, a genome-scale metabolic model of Salmonella enterica subsp enterica serovar Enteritidis str 648899 3 17, version 2.01. It holds 6 reactions and 16 genes.

1. GTP:alpha-D-glucose-1-phosphate guanylyltransferase (AGPGT)
   D-Glucose 1-phosphate + GTP + H+ => GDP-glucose + Diphosphate  (cytosol)
   Genes: SEEE9317_RS43640 or WP_000011576.1

2. CDP-3,6-dideoxy-D-glucose 2-epimerase (DDOGE)
   CDP-3,6-dideoxy-D-glucose <=> CDP-3,6-dideoxy-D-mannose  (cytosol)
   Genes: WP_000866685.1 or SEEE9317_RS32695

3. ADP:glucose-1-phosphate adenylyltransferase (G1PAT)
   ADP + D-Glucose 1-phosphate + H+ <=> ADP alpha-D-glucoside(2-) + phosphate  (cytosol)
   Genes: WP_001092251.1

4. Glucose-1-Phosphate Thymidylyltransferase (G1PTT), EC 2.7.7.24
   dTTP + D-Glucose 1-phosphate + H+ => dTDP-glucose(2-) + Diphosphate  (cytosol)
   Genes: SEEE9317_RS32705 or WP_000676080.1 or SEEE9317_RS25650 or WP_000857535.1

5. DTDPglucose 4, 6-Dehydratase (TDPGDH), EC 4.2.1.46
   dTDP-glucose(2-) => dTDP-4-dehydro-6-deoxy-alpha-D-glucose(2-) + H2O  (cytosol)
   Genes: SEEE9317_RS32700 or SEEE9317_RS25640 or SEEE9317_RS25685 or WP_000697848.1 or WP_000822143.1

6. ATP:D-ribose-5-phosphate 1-phosphotransferase (R5PPT)
   ATP + alpha-D-Ribose 5-phosphate <=> ADP + H+ + D-Ribose 1,5-bisphosphate  (cytosol)
   Genes: WP_000068095.1 or SEEE9317_RS41925

Genes: SEEE9317_RS43640, WP_000011576.1, WP_000866685.1, SEEE9317_RS32695, WP_001092251.1, SEEE9317_RS32705, WP_000676080.1, SEEE9317_RS25650, WP_000857535.1, WP_000068095.1, SEEE9317_RS41925, SEEE9317_RS32700, SEEE9317_RS25640, SEEE9317_RS25685, WP_000697848.1, WP_000822143.1